Glutathione metabolism in Listeria monocytogenes serotype 1/2a str. 98-2035
Subsystem of 1196178.3 (emmamglass/PATHGENN), a genome-scale metabolic model of Listeria monocytogenes serotype 1/2a str. 98-2035. It holds 8 reactions and 7 genes.
The model file names no subsystems; reactions are grouped by the subsystem or pathway that their identifiers have in BiGG, VMH, KEGG or MetaCyc, so a group may be only a fragment of its pathway.
Identifiers like lmo:lmo1566 are KEGG genes, often of other species, which seem to stand in for this genome's matching genes.

reaction | equation | compartment | EC | gene rule | PMID
rxn33806_c: Isocitrate Dehydrogenase (Nadp+) | NADP + Isocitrate → NADPH + CO2 + 2-Oxoglutarate | cytosol | 1.1.1.42 | lmo:lmo1566 | -
rxn06472_c: (5-L-Glutamyl)-L-amino-acid 5-glutamyltransferase (cyclizing) | (5-L-Glutamyl)-L-amino acid ⇌ L-Amino acid + 5-Oxoproline | cytosol | 2.3.2.4 | cct:CC1_08810 | -
rxn31689_c: Cytosol Aminopeptidase | R-S-Cysteinylglycine + H2O ⇌ R-S-Alanine + Glycine | cytosol | 3.4.11.1, 3.4.11.2, 3.4.11.23 | btho:Btheta7330_01445 | -
rxn32991_c: L-cysteinylglycine dipeptidase | Cys-Gly + H2O ⇌ Glycine + L-Cysteine | cytosol | 3.4.11.1, 3.4.11.2, 3.4.11.23 | btho:Btheta7330_01445 | -
rxn27893_c: Gamma-Glutamylcysteine Synthetase | ATP + L-Glutamate + L-Cysteine → ADP + Phosphate + H+ + gamma-Glutamylcysteine | cytosol | 6.3.2.2 | lmo:lmo2770 | -
rxn01981_c: (5-L-Glutamyl)-L-amino-acid 5-glutamyltransferase (cyclizing) | gamma-Glutamylcysteine → 5-Oxoproline + L-Cysteine | cytosol | 2.3.2.4 | cct:CC1_08810 | -
rxn32133_c: Glutathione Reductase (Nadph) | Oxidized glutathione + NADPH + H+ ⇌ NADP + 2 GSH | cytosol | 1.6.4.2, 1.8.1.7 | lmn:LM5578_0987 or lmn:LM5578_1574 | -
rxn33349_c: GLUTATHIONE PEROXIDASE 6 | H2O2 + 2 GSH → 2 H2O + Oxidized glutathione | cytosol | 1.11.1.9 | lmn:LM5578_1065 | -